JB_bin_3_pep (JianfengLiu1/Biohydrogen_GEMs_iMeta): Alanine and Aspartate Metabolism
Organism: an organism or community that the file does not name
5 reactions and 5 genes.
The model file names no subsystems; reactions are grouped by the subsystem or pathway that their identifiers have in BiGG, VMH, KEGG or MetaCyc, so a group may be only a fragment of its pathway.

1. Alanine racemase, EC 5.1.1.1
   L-Alanine <-> D-Alanine  (cytosol)
   Genes: JB_bin_3_GM000984 or JB_bin_3_GM002202

2. L-alanine transaminase, EC 2.6.1.2
   2-Oxoglutarate + L-Alanine <-> L-Glutamate + Pyruvate  (cytosol)
   Genes: JB_bin_3_GM000469

3. Aspartate transaminase, EC 2.6.1.1
   2-Oxoglutarate + L-Aspartate <-> Oxaloacetate + L-Glutamate  (cytosol)

4. Asparagine synthase (glutamine-hydrolysing), EC 6.3.5.4
   L-Aspartate + ATP + L-Glutamine + H2O -> AMP + L-Asparagine + L-Glutamate + H+ + Diphosphate  (cytosol)
   Genes: JB_bin_3_GM000441

5. L-aspartate oxidase, EC 1.4.3.16, 1.4.3.2
   L-Aspartate + H2O + O2 -> Hydrogen peroxide + Ammonium + Oxaloacetate  (cytosol)
   Genes: JB_bin_3_GM002008